Quorum sensing - Dolichospermum sp. UKL201
KEGG pathway doz02024
Organism: Dolichospermum sp. UKL201 (Prokaryotes > Bacteria > Cyanobacteriota > Dolichospermum)
Projected from a reference pathway through KEGG orthologs, so not all of it need apply to this organism.
Only part of this genome's gene assignments is listed here.
Class: Cellular Processes > Cellular community - prokaryotes

Genes:
- trpE (HEP80_23495): anthranilate synthase component I [K01657; EC 4.1.3.27]
- HEP80_11920: long-chain fatty acid--CoA ligase [K01897; EC 6.2.1.3]
- secA (HEP80_10030): preprotein translocase subunit SecA [K03070; EC 7.4.2.8]
- secE (HEP80_00625): preprotein translocase subunit SecE [K03073]
- secG (HEP80_24150): preprotein translocase subunit SecG [K03075]
- secY (HEP80_24405): preprotein translocase subunit SecY [K03076]
- ffh (HEP80_01515): signal recognition particle subunit SRP54 [K03106; EC 3.6.5.4]
- yidC (HEP80_12395): YidC/Oxa1 family membrane protein insertase [K03217]
- ribD (HEP80_05945): diaminohydroxyphosphoribosylaminopyrimidine deaminase / 5-amino-6-(5-phosphoribosylamino)uracil reductase [K11752; EC 3.5.4.26, 1.1.1.193]
- HEP80_08920: class I SAM-dependent methyltransferase [K20331; EC 2.1.1.349]
